One subsystem of 699037.5 (emmamglass/PATHGENN), a genome-scale metabolic model of Clostridioides difficile M68: 14 reactions and 41 genes.
The model file names no subsystems; reactions are grouped by the subsystem or pathway that their identifiers have in BiGG, VMH, KEGG or MetaCyc, so a group may be only a fragment of its pathway.
The model names genes by KEGG entries, such as sgo:SGO_1513. These are probably homologs, not this organism's own genes.

reaction | equation | compartment | EC | gene rule | PMID
Protein-N(pai)-phosphohistidine:sugar N(pai)-phosphotransferase | beta-Lactose + Protein N-pros-phosphohistidine <-> Lactose-6-phosphate + Protein histidine | cytosol | 2.7.1.69 | sgo:SGO_1513 or sri:SELR_04240 or csb:CLSA_c41100 or cbv:U729_2187 or cac:CA_C2965 or sscu:CEP64_06360 or ssch:LH95_06740 or str:Sterm_3457 or roc:HF520_11835 or erm:EYR00_14535 or cia:BEN51_10670 or lalw:BTM29_10595 or lfm:LF20184_07460 or str:Sterm_3458 or sll:SLITO_v1c06890 | -
Protein-N(pai)-phosphohistidine:sugar N(pai)-phosphotransferase | Dulcose + Protein N-pros-phosphohistidine <-> Galactitol 1-phosphate + Protein histidine | cytosol | 2.7.1.69 | cdf:CD630_23270 or cdc:CD196_2136 or cdf:CD630_22820 or toc:Toce_1446 or cdc:CD196_0043 or cdf:CD630_23260 or cdf:CD630_00410 or cdc:CD196_2168 or cdf:CD630_00430 or cdf:CD630_22800 or cdf:CD630_10830 | -
Protein-N(pai)-phosphohistidine:N-Acetyl-D-galactosamine N(pai)-phosphotransferase | N-Acetyl-beta-D-galactosamine + Protein N-pros-phosphohistidine <-> N-Acetyl-D-galactosamine 6-phosphate + Protein histidine | cytosol | 2.7.1.69 | arf:AR1Y2_0555 or stea:C0679_02715 | -
CTP:D-Tagatose 6-phosphate 1-phosphotransferase | CTP + D-Tagatose 6-phosphate <-> CDP + D-Tagatose 1,6-biphosphate + H+ | cytosol | 2.7.1.11 | pdc:CDIF630_03359 or cdf:CD630_33950 | -
ITP:D-Tagatose 6-phosphate 1-phosphotransferase | ITP + D-Tagatose 6-phosphate <-> IDP + H+ + D-Tagatose 1,6-biphosphate | cytosol | 2.7.1.11 | pdc:CDIF630_03359 or cdf:CD630_33950 | -
UTP:D-Tagatose 6-phosphate 1-phosphotransferase | UTP + D-Tagatose 6-phosphate <-> UDP + H+ + D-Tagatose 1,6-biphosphate | cytosol | 2.7.1.11 | pdc:CDIF630_03359 or cdf:CD630_33950 | -
ATP:D-tagatose-6-phosphate 1-phosphotransferase | ATP + D-Tagatose 6-phosphate <-> ADP + H+ + D-Tagatose 1,6-biphosphate | cytosol | 2.7.1.11, 2.7.1.144, 2.7.1.56 | pdc:CDIF630_03359 or cdf:CD630_33950 or cdf:CD630_31100 or cdf:CD630_34510 | -
D-Tagatose 1,6-Bisphosphate D-Glyceraldehyde-3-Phosphate-Lyase (Glycerone-Phosphate-Forming) | D-Tagatose 1,6-biphosphate <-> Glycerone-phosphate + Glyceraldehyde3-phosphate | cytosol | 4.1.2.40 | lgo:JCM16774_0618 or cdc:CD196_3224 or cdf:CD630_30740 | -
Lactose galactohydrolase | H2O + beta-Lactose <-> beta D-Galactose + ALPHA-D-GLUCOSE | cytosol | 3.2.1.108 | mbas:ALGA_0699 | -
Sucrose Alpha-Glucohydrolase | H2O + Sucrose <-> D-Fructose + ALPHA-D-GLUCOSE | cytosol | 3.2.1.10, 3.2.1.20, 3.2.1.26 | cdc:CD196_1725 or cdc:CD196_0424 or bif:N288_07385 | -
Stachyose Fructohydrolase | Stachyose + H2O <-> Manninotriose + D-Fructose | cytosol | 3.2.1.26 | cdc:CD196_1725 | -
Raffinose Fructohydrolase | Melitose + H2O <-> Melibiose + D-Fructose | cytosol | 3.2.1.26 | cdc:CD196_1725 | -
4-epimerase | UDP-glucose <-> UDP-galactose | cytosol | 5.1.3.2 | cdc:CD196_2555 | -
UDPglucose:alpha-D-galactose-1-phosphate uridylyltransferase | D-Galactose 1-phosphate + UDP-glucose <-> UDP-galactose + Glucose-1-phosphate | cytosol | 2.7.7.12 | cdc:CD196_1203 | -

Genes: sgo:SGO_1513, sri:SELR_04240, csb:CLSA_c41100, cbv:U729_2187, cac:CA_C2965, sscu:CEP64_06360, ssch:LH95_06740, str:Sterm_3457, roc:HF520_11835, erm:EYR00_14535, cia:BEN51_10670, lalw:BTM29_10595, lfm:LF20184_07460, str:Sterm_3458, sll:SLITO_v1c06890, cdf:CD630_23270, cdc:CD196_2136, cdf:CD630_22820, toc:Toce_1446, cdc:CD196_0043, cdf:CD630_23260, cdf:CD630_00410, cdc:CD196_2168, cdf:CD630_00430, cdf:CD630_22800, cdf:CD630_10830, pdc:CDIF630_03359, cdf:CD630_33950, cdf:CD630_31100, cdf:CD630_34510, mbas:ALGA_0699, lgo:JCM16774_0618, cdc:CD196_3224, cdf:CD630_30740, arf:AR1Y2_0555, stea:C0679_02715, cdc:CD196_1725, cdc:CD196_0424, bif:N288_07385, cdc:CD196_2555, cdc:CD196_1203

Subsystem: Galactose metabolism